Pathway: Biosynthesis of secondary metabolites - Pseudomonas silesiensis (part 2 of 3)
KEGG pathway psil01110
Organism: Pseudomonas silesiensis (Prokaryotes > Bacteria > other Gammaproteobacteria > Pseudomonas)
The steps and any description are KEGG's general ones. This genome's genes are matched to them by orthology.

[Glyoxylate cycle (module M00012, partly present)]
Step 5: Acetyl-CoA + Glyoxylate <=> (S)-Malate. (S)-Malate + CoA <=> Acetyl-CoA + H2O + Glyoxylate (R00472, EC 2.3.3.9). Catalysed by malate synthase: PMA3_16665, PMA3_27810.
Step 6: (S)-Malate <=> Oxaloacetate. Reaction R00342. No gene is listed for this step.

[Trehalose biosynthesis, D-glucose-1P => trehalose (module M00565, partly present)]
Step 1: D-Glucose 1-phosphate <=> ADP-glucose. Reaction R00948. No gene is listed for this step.
Step 2: ADP-glucose <=> Amylose. ADP-glucose + Amylose <=> ADP + Amylose (R02421, EC 2.4.1.21). Catalysed by starch synthase: PMA3_14885.
Step 3: Amylose <=> Starch (R02110, EC 2.4.1.18). Catalysed by 1,4-alpha-glucan branching enzyme: PMA3_14955.
Step 4: Starch <=> Maltodextrin. Starch + n H2O <=> (n+1) Maltodextrin (R11261, EC 3.2.1.68). Catalysed by isoamylase: PMA3_14910.
Step 5: Maltodextrin <=> 1-alpha-D-[(1->4)-alpha-D-Glucosyl](n-1)-alpha-D-glucopyranoside (R01824, EC 5.4.99.15). Catalysed by (1->4)-alpha-D-glucan 1-alpha-D-glucosylmutase: PMA3_14900.
Step 6: 1-alpha-D-[(1->4)-alpha-D-Glucosyl](n-1)-alpha-D-glucopyranoside <=> alpha,alpha-Trehalose. 1-alpha-D-[(1->4)-alpha-D-Glucosyl](n-1)-alpha-D-glucopyranoside + H2O <=> alpha,alpha-Trehalose + Maltodextrin (R11256, EC 3.2.1.141). Catalysed by maltooligosyltrehalose trehalohydrolase: PMA3_14890.

[Ornithine-ammonia cycle (module M00978, partly present)]
Step 1: Ammonia <=> L-Glutamine. ATP + L-Glutamate + Ammonia <=> ADP + Orthophosphate + L-Glutamine (R00253, EC 6.3.1.2). Catalysed by glutamine synthetase: glnA (PMA3_01185), PMA3_05755, PMA3_11045, PMA3_11085, PMA3_14705, PMA3_16505, PMA3_16610, PMA3_22355, PMA3_26325, PMA3_28870, PMA3_28880.
Step 2: L-Glutamine <=> Carbamoyl phosphate. 2 ATP + L-Glutamine + HCO3- + H2O <=> 2 ADP + Orthophosphate + L-Glutamate + Carbamoyl phosphate (R00575, EC 6.3.5.5). Catalysed by carbamoyl-phosphate synthase large subunit: carB (PMA3_25540); carbamoyl-phosphate synthase small subunit: PMA3_25545.
Step 3: Carbamoyl phosphate <=> L-Citrulline. Carbamoyl phosphate + L-Ornithine <=> Orthophosphate + L-Citrulline (R01398, EC 2.1.3.3). Catalysed by ornithine carbamoyltransferase: PMA3_14080, PMA3_23780.
Step 4: L-Citrulline <=> N-(L-Arginino)succinate. ATP + L-Citrulline + L-Aspartate <=> AMP + Diphosphate + N-(L-Arginino)succinate (R01954, EC 6.3.4.5). Catalysed by argininosuccinate synthase: PMA3_23730.
Step 5: N-(L-Arginino)succinate <=> L-Arginine. N-(L-Arginino)succinate <=> Fumarate + L-Arginine (R01086, EC 4.3.2.1). Catalysed by argininosuccinate lyase: PMA3_14780, PMA3_29220.
Step 6: L-Arginine <=> CO2 + Ammonia. Reaction R13308. No gene is listed for this step.

[Pantothenate biosynthesis, valine/L-aspartate => pantothenate (module M00119, partly present)]
Step 1: L-Valine <=> 3-Methyl-2-oxobutanoic acid. Reaction R01214 (PMA3_15780, PMA3_24430), as in step 5 of module M00019.
Step 2: 3-Methyl-2-oxobutanoic acid <=> 2-Dehydropantoate. 5,10-Methylenetetrahydrofolate + 3-Methyl-2-oxobutanoic acid + H2O <=> Tetrahydrofolate + 2-Dehydropantoate (R01226, EC 2.1.2.11). Catalysed by 3-methyl-2-oxobutanoate hydroxymethyltransferase: panB (PMA3_03455).
Step 3: 2-Dehydropantoate <=> (R)-Pantoate. (R)-Pantoate + NADP+ <=> 2-Dehydropantoate + NADPH + H+ (R02472, EC 1.1.1.169). Catalysed by 2-dehydropantoate 2-reductase: PMA3_18395, PMA3_23305.
Step 4: New starting compound: L-Aspartate <=> beta-Alanine. Reaction R00489. No gene is listed for this step.
Step 5: (R)-Pantoate + beta-Alanine <=> Pantothenate. ATP + (R)-Pantoate + beta-Alanine <=> AMP + Diphosphate + Pantothenate (R02473, EC 6.3.2.1). Catalysed by pantoate--beta-alanine ligase: PMA3_03450.

[C5 isoprenoid biosynthesis, mevalonate pathway (module M00095, partly present)]
Step 1: Acetyl-CoA <=> Acetoacetyl-CoA. 2 Acetyl-CoA <=> CoA + Acetoacetyl-CoA (R00238, EC 2.3.1.16, 2.3.1.9). Catalysed by acetyl-CoA C-acetyltransferase: PMA3_02660, PMA3_11840, PMA3_11860, PMA3_13885, PMA3_14835, PMA3_17210, PMA3_17410, PMA3_20695; acetyl-CoA acyltransferase: PMA3_11840, PMA3_11860, PMA3_06875, fadA (PMA3_08600).
Step 2: Acetoacetyl-CoA + Acetyl-CoA <=> (S)-3-Hydroxy-3-methylglutaryl-CoA. Reaction R01978. No gene is listed for this step.
Step 3: (S)-3-Hydroxy-3-methylglutaryl-CoA <=> (R)-Mevalonate. (R)-Mevalonate + CoA + 2 NADP+ <=> (S)-3-Hydroxy-3-methylglutaryl-CoA + 2 NADPH + 2 H+ (R02082, EC 1.1.1.34). Catalysed by hydroxymethylglutaryl-CoA reductase (NADPH): PMA3_24025.
Step 4: (R)-Mevalonate <=> (R)-5-Phosphomevalonate. ATP + (R)-Mevalonate <=> ADP + (R)-5-Phosphomevalonate (R02245, EC 2.7.1.36). Catalysed by mevalonate kinase: PMA3_24030.
Step 5: (R)-5-Phosphomevalonate <=> (R)-5-Diphosphomevalonate. Reaction R03245. No gene is listed for this step.
Step 6: (R)-5-Diphosphomevalonate <=> Isopentenyl diphosphate. ATP + (R)-5-Diphosphomevalonate <=> ADP + Orthophosphate + Isopentenyl diphosphate + CO2 (R01121, EC 4.1.1.33). Catalysed by diphosphomevalonate decarboxylase: PMA3_24035.
Step 7: Isopentenyl diphosphate <=> Dimethylallyl diphosphate. Reaction R01123. No gene is listed for this step.

[C10-C20 isoprenoid biosynthesis, bacteria (module M00364, partly present)]
Step 1: Dimethylallyl diphosphate + Isopentenyl diphosphate <=> Geranyl diphosphate. Dimethylallyl diphosphate + Isopentenyl diphosphate <=> Diphosphate + Geranyl diphosphate (R01658, EC 2.5.1.1). Catalysed by geranylgeranyl diphosphate synthase, type II: PMA3_26880.
Step 2: Geranyl diphosphate + Isopentenyl diphosphate <=> trans,trans-Farnesyl diphosphate. Geranyl diphosphate + Isopentenyl diphosphate <=> Diphosphate + trans,trans-Farnesyl diphosphate (R02003, EC 2.5.1.10). Catalysed by geranylgeranyl diphosphate synthase, type II: PMA3_26880.
Step 3: trans,trans-Farnesyl diphosphate + Isopentenyl diphosphate <=> Geranylgeranyl diphosphate. trans,trans-Farnesyl diphosphate + Isopentenyl diphosphate <=> Diphosphate + Geranylgeranyl diphosphate (R02061, EC 2.5.1.29). Catalysed by geranylgeranyl diphosphate synthase, type II: PMA3_26880.

[Further reactions]
* 3-Oxo-OPC8-CoA <=> OPC6-CoA. OPC6-CoA + Acetyl-CoA <=> CoA + 3-Oxo-OPC8-CoA (R07891, EC 2.3.1.16). Catalysed by acetyl-CoA acyltransferase: PMA3_11840, PMA3_11860, PMA3_06875, fadA.
* 3-Oxo-OPC6-CoA <=> OPC4-CoA. OPC4-CoA + Acetyl-CoA <=> CoA + 3-Oxo-OPC6-CoA (R07895, EC 2.3.1.16). Catalysed by acetyl-CoA acyltransferase: PMA3_11840, PMA3_11860, PMA3_06875, fadA.
* 3-Oxo-OPC4-CoA <=> (+)-7-Isojasmonic acid CoA. (+)-7-Isojasmonic acid CoA + Acetyl-CoA <=> CoA + 3-Oxo-OPC4-CoA (R07899, EC 2.3.1.16). Catalysed by acetyl-CoA acyltransferase: PMA3_11840, PMA3_11860, PMA3_06875, fadA.
* trans-Anhydromevalonate 5-phosphate <=> Isopentenyl phosphate. trans-Anhydromevalonate 5-phosphate <=> Isopentenyl phosphate + CO2 (R12895, EC 4.1.1.126). Catalysed by flavin prenyltransferase: PMA3_09825, PMA3_26665.
* 1,4-Dihydroxy-2-naphthoyl-CoA <=> 1,4-Dihydroxy-2-naphthoate. 1,4-Dihydroxy-2-naphthoyl-CoA + H2O <=> 1,4-Dihydroxy-2-naphthoate + CoA (R07262, EC 3.1.2.28). Catalysed by 1,4-dihydroxy-2-naphthoyl-CoA hydrolase: PMA3_06010.
* 2-Phosphoglycolate <=> Glycolate. 2-Phosphoglycolate + H2O <=> Glycolate + Orthophosphate (R01334, EC 3.1.3.18). Catalysed by phosphoglycolate phosphatase: PMA3_00160, PMA3_06215, PMA3_27475.
* Glycolate + Oxygen <=> Glyoxylate + Hydrogen peroxide (R00475, EC 1.1.3.15). Catalysed by glycolate dehydrogenase FAD-linked subunit: PMA3_16645; glycolate dehydrogenase FAD-binding subunit: glcE (PMA3_16650); glycolate dehydrogenase iron-sulfur subunit: glcF (PMA3_16655).
* Hydrogen peroxide <=> Oxygen. 2 Hydrogen peroxide <=> Oxygen + 2 H2O (R00009, EC 1.11.1.6). Catalysed by catalase: katE (PMA3_00045), PMA3_08285, PMA3_27120.
* Glycine <=> L-Serine. 5,10-Methylenetetrahydrofolate + Glycine + H2O <=> Tetrahydrofolate + L-Serine (R00945, EC 2.1.2.1). Catalysed by glycine hydroxymethyltransferase: glyA (PMA3_03085), glyA (PMA3_17270), glyA (PMA3_27945).
* Hydroxypyruvate <=> D-Glycerate. D-Glycerate + NAD+ <=> Hydroxypyruvate + NADH + H+ (R01388, EC 1.1.1.29, 1.1.1.81). Catalysed by glycerate dehydrogenase: PMA3_03920, PMA3_09990; glyoxylate/hydroxypyruvate/2-ketogluconate reductase: PMA3_14375, PMA3_24705.
* Hydroxypyruvate <=> D-Glycerate. D-Glycerate + NADP+ <=> Hydroxypyruvate + NADPH + H+ (R01392, EC 1.1.1.79, 1.1.1.81). Catalysed by glyoxylate/hydroxypyruvate/2-ketogluconate reductase: PMA3_14375, PMA3_24705.
* Glycine <=> Ammonia. Glycine + Tetrahydrofolate + NAD+ <=> 5,10-Methylenetetrahydrofolate + Ammonia + CO2 + NADH + H+ (R01221, EC 1.4.1.27). Catalysed by glycine cleavage system P protein (glycine dehydrogenase): PMA3_23160, PMA3_28975; dihydrolipoyl dehydrogenase: PMA3_15775, PMA3_21230; glycine cleavage system T protein (aminomethyltransferase): PMA3_11120, PMA3_11135, gcvT (PMA3_23170), PMA3_28985; glycine cleavage system H protein: PMA3_23155, PMA3_28980.
* Demethylmenaquinol <=> Menaquinol. Demethylmenaquinol + S-Adenosyl-L-methionine <=> Menaquinol + S-Adenosyl-L-homocysteine (R09736, EC 2.1.1.163). Catalysed by demethylmenaquinone methyltransferase / 2-methoxy-6-polyprenyl-1,4-benzoquinol methylase: ubiE.
* 3,4-Dihydroxy-L-phenylalanine <=> 4,5-seco-Dopa. 3,4-Dihydroxy-L-phenylalanine + Oxygen <=> 4,5-seco-Dopa (R08836, EC 1.13.11.-). Catalysed by 4,5-DOPA dioxygenase extradiol: PMA3_07050.
* D-Fructose 6-phosphate <=> D-Mannose 6-phosphate. D-Mannose 6-phosphate <=> D-Fructose 6-phosphate (R00772, EC 5.3.1.8). Catalysed by mannose-1-phosphate guanylyltransferase / mannose-6-phosphate isomerase: PMA3_24640.
* D-Mannose 6-phosphate <=> D-Mannose 1-phosphate (R01818, EC 5.4.2.8). Catalysed by phosphomannomutase / phosphoglucomutase: PMA3_29490.
* D-Mannose 1-phosphate <=> GDP-mannose. GTP + D-Mannose 1-phosphate <=> Diphosphate + GDP-mannose (R00885, EC 2.7.7.13). Catalysed by mannose-1-phosphate guanylyltransferase / mannose-6-phosphate isomerase: PMA3_24640.
* L-Galactose <=> L-Galactono-1,4-lactone. L-Galactose + NAD+ <=> L-Galactono-1,4-lactone + NADH + H+ (R07675, EC 1.1.1.122). Catalysed by D-threo-aldose 1-dehydrogenase: PMA3_10780.
* Anthraniloyl-CoA <=> 2-Methylquinolin-4-ol. Anthraniloyl-CoA + 2 Malonyl-CoA <=> 2-Methylquinolin-4-ol + 3 CO2 + 3 CoA (R12049, EC 2.3.1.-). Catalysed by acyl carrier protein: PMA3_01665, PMA3_01670, PMA3_06255.
* Indoleglycerol phosphate <=> Indole. Indoleglycerol phosphate <=> Indole + D-Glyceraldehyde 3-phosphate (R02340, EC 4.2.1.20). Catalysed by tryptophan synthase alpha chain: trpA; tryptophan synthase beta chain: PMA3_00215.
* L-Methionine <=> S-Adenosyl-L-methionine. Orthophosphate + Diphosphate + S-Adenosyl-L-methionine <=> ATP + L-Methionine + H2O (R00177, EC 2.5.1.6). Catalysed by S-adenosylmethionine synthetase: PMA3_28205.
* L-4-Hydroxyphenylglycine + L-Arginine + L-Serine <=> Nocardicin G. 5 ATP + 3 L-4-Hydroxyphenylglycine + L-Arginine + L-Serine + H2O <=> 5 AMP + 5 Diphosphate + Nocardicin G + L-4-Hydroxyphenylglycyl-L-arginine (R10880). Catalysed by MbtH protein: PMA3_07305.
* 2-[(2-Aminoethylcarbamoyl)methyl]-2-hydroxybutanedioate <=> 2-[(L-Alanin-3-ylcarbamoyl)methyl]-3-(2-aminoethylcarbamoyl)-2-hydroxypropanoate. ATP + 2-[(2-Aminoethylcarbamoyl)methyl]-2-hydroxybutanedioate + L-2,3-Diaminopropanoate <=> AMP + Diphosphate + 2-[(L-Alanin-3-ylcarbamoyl)methyl]-3-(2-aminoethylcarbamoyl)-2-hydroxypropanoate (R12311, EC 6.3.2.55). Catalysed by 2-[(L-alanin-3-ylcarbamoyl)methyl]-3-(2-aminoethylcarbamoyl)-2-hydroxypropanoate/diaminobutyryl-citryl-ethanolamine synthase: PMA3_09135.
* 2-[(L-Alanin-3-ylcarbamoyl)methyl]-3-(2-aminoethylcarbamoyl)-2-hydroxypropanoate <=> Staphyloferrin B. ATP + 2-[(L-Alanin-3-ylcarbamoyl)methyl]-3-(2-aminoethylcarbamoyl)-2-hydroxypropanoate + 2-Oxoglutarate <=> AMP + Diphosphate + Staphyloferrin B (R12312, EC 6.3.2.56). Catalysed by staphyloferrin B/achromobactin synthase: PMA3_09145.
* N6-Hydroxy-L-lysine <=> N6-Acetyl-N6-hydroxy-L-lysine. Acetyl-CoA + N6-Hydroxy-L-lysine <=> CoA + N6-Acetyl-N6-hydroxy-L-lysine (R03168, EC 2.3.1.102). Catalysed by acetyl CoA:N6-hydroxylysine acetyl transferase: PMA3_07245.
* Siroheme <=> 12,18-Didecarboxysiroheme. Siroheme <=> 12,18-Didecarboxysiroheme + 2 CO2 (R12000, EC 4.1.1.111). Catalysed by siroheme decarboxylase: PMA3_16325, PMA3_16330, PMA3_16335, PMA3_16340.
* L-Arogenate <=> L-Phenylalanine. L-Arogenate <=> L-Phenylalanine + H2O + CO2 (R00691, EC 4.2.1.51, 4.2.1.91). Catalysed by cyclohexadienyl dehydratase: PMA3_08810; chorismate mutase / prephenate dehydratase: PMA3_20945.
* 3-Dehydroshikimate <=> 3,4-Dihydroxybenzoate. 3-Dehydroshikimate <=> 3,4-Dihydroxybenzoate + H2O (R01627, EC 4.2.1.118). Catalysed by 3-dehydroshikimate dehydratase: PMA3_02950.
* L-Glutamate + L-Cysteine => gamma-L-Glutamyl-L-cysteine. ATP + L-Glutamate + L-Cysteine <=> ADP + Orthophosphate + gamma-L-Glutamyl-L-cysteine (R00894, EC 6.3.2.2). Catalysed by glutamate---cysteine ligase: PMA3_00775.
* trans,trans-Farnesyl diphosphate <=> di-trans,poly-cis-Undecaprenyl diphosphate. trans,trans-Farnesyl diphosphate + 8 Isopentenyl diphosphate <=> di-trans,poly-cis-Undecaprenyl diphosphate + 8 Diphosphate (R06447, EC 2.5.1.31). Catalysed by undecaprenyl diphosphate synthase: PMA3_04840.
* trans,trans-Farnesyl diphosphate <=> all-trans-Octaprenyl diphosphate. trans,trans-Farnesyl diphosphate + 5 Isopentenyl diphosphate <=> all-trans-Octaprenyl diphosphate + 5 Diphosphate (R09248, EC 2.5.1.90). Catalysed by octaprenyl-diphosphate synthase: PMA3_03165.
* Acyl-carrier protein + Malonyl-CoA <=> Malonyl-[acyl-carrier protein]. Malonyl-CoA + Acyl-carrier protein <=> CoA + Malonyl-[acyl-carrier protein] (R01626, EC 2.3.1.39). Catalysed by [acyl-carrier-protein] S-malonyltransferase: PMA3_06245.
* Acetyl-CoA <=> Malonyl-CoA. ATP + Acetyl-CoA + HCO3- <=> ADP + Orthophosphate + Malonyl-CoA (R00742, EC 6.4.1.2). Catalysed by acetyl-CoA carboxylase, biotin carboxylase subunit: PMA3_02560; acetyl-CoA carboxylase carboxyl transferase subunit alpha: PMA3_04900; acetyl-CoA carboxylase carboxyl transferase subunit beta: PMA3_09050; acetyl-CoA carboxylase biotin carboxyl carrier protein: PMA3_02565; acetyl-CoA/propionyl-CoA/long-chain acyl-CoA carboxylase, biotin carboxylase, biotin carboxyl carrier protein: PMA3_18535.
* Acetaldehyde <=> Acetate. Acetaldehyde + NAD+ + H2O <=> Acetate + NADH + H+ (R00710, EC 1.2.1.3). Catalysed by aldehyde dehydrogenase (NAD+): PMA3_26270; alcohol / (R,R)-butanediol / aldehyde dehydrogenase: PMA3_17320.
* Acetate <=> Acetyl-CoA. ATP + Acetate + CoA <=> AMP + Diphosphate + Acetyl-CoA (R00235, EC 6.2.1.1). Catalysed by acetyl-CoA synthetase: PMA3_03440, PMA3_05585, PMA3_14845, PMA3_18735.
* Propanoyl-CoA + Acetyl-CoA <=> 2-Methylacetoacetyl-CoA. Propanoyl-CoA + Acetyl-CoA <=> CoA + 2-Methylacetoacetyl-CoA (R00927, EC 2.3.1.16). Catalysed by acetyl-CoA acyltransferase: PMA3_11840, PMA3_11860, PMA3_06875, fadA.
* cis-beta-D-Glucosyl-2-hydroxycinnamate <=> cis-2-Hydroxycinnamate. cis-beta-D-Glucosyl-2-hydroxycinnamate + H2O <=> cis-2-Hydroxycinnamate + D-Glucose (R04998, EC 3.2.1.21). Catalysed by beta-glucosidase: PMA3_05535, PMA3_22840.
* Acetaldehyde <=> Acetate. Acetaldehyde + NADP+ + H2O <=> Acetate + NADPH + H+ (R00711, EC 1.2.1.-). Catalysed by aldehyde dehydrogenase: PMA3_15650, PMA3_19090, PMA3_26680.
* Malonyl-CoA <=> Dodecanoyl-[acyl-carrier protein]. Malonyl-CoA + Acetyl-CoA <=> Dodecanoyl-[acyl-carrier protein] (R11671). Catalysed by 3-oxoacyl-[acyl-carrier protein] reductase: fabG (PMA3_01595), fabG (PMA3_02655), fabG (PMA3_06250), PMA3_11775, PMA3_11850, PMA3_14155, PMA3_14390, PMA3_14645, PMA3_14650, PMA3_20540, fabG (PMA3_23670), PMA3_26300; enoyl-[acyl-carrier protein] reductase I: PMA3_15415; [acyl-carrier-protein] S-malonyltransferase: PMA3_06245.
* 4-Hydroxybenzoyl-CoA <=> 4-Hydroxybenzoate. 4-Hydroxybenzoyl-CoA + H2O <=> 4-Hydroxybenzoate + CoA (R01301, EC 3.1.2.23). Catalysed by 4-hydroxybenzoyl-CoA thioesterase: PMA3_23235.
* L-Aspartate <=> Oxaloacetate. L-Aspartate + 2-Oxoglutarate <=> Oxaloacetate + L-Glutamate (R00355, EC 2.6.1.1). Catalysed by aspartate aminotransferase: PMA3_26125; aspartate aminotransferase: PMA3_21815.
* Oxaloacetate <=> Phosphoenolpyruvate. ATP + Oxaloacetate <=> ADP + Phosphoenolpyruvate + CO2 (R00341, EC 4.1.1.49). Catalysed by phosphoenolpyruvate carboxykinase (ATP): PMA3_00830.
* Pyruvate <=> Phosphoenolpyruvate. ATP + Pyruvate + H2O <=> AMP + Phosphoenolpyruvate + Orthophosphate (R00199, EC 2.7.9.2). Catalysed by pyruvate, water dikinase: PMA3_20455.
* Pyruvate <=> Phosphoenolpyruvate. ATP + Pyruvate <=> ADP + Phosphoenolpyruvate (R00200, EC 2.7.1.40). Catalysed by pyruvate kinase: PMA3_23430.
* Pyruvate <=> Acetyl-CoA. Pyruvate + CoA + NAD+ <=> Acetyl-CoA + CO2 + NADH + H+ (R00209, EC 1.2.1.104). Catalysed by pyruvate dehydrogenase E1 component: aceE (PMA3_01770), PMA3_16490; dihydrolipoyl dehydrogenase: PMA3_15775, PMA3_21230; pyruvate dehydrogenase E2 component (dihydrolipoyllysine-residue acetyltransferase): PMA3_01765.
* 4-Coumarate <=> 4-Hydroxystyrene. 4-Coumarate <=> 4-Hydroxystyrene + CO2 (R02952, EC 4.1.1.102). Catalysed by flavin prenyltransferase: PMA3_09825, PMA3_26665.
* Sinapyl alcohol <=> Syringyl lignin (R03919, EC 1.11.1.21). Catalysed by catalase-peroxidase: PMA3_17055.
* Dopamine <=> 3,4-Dihydroxyphenylacetaldehyde. Dopamine + H2O + Oxygen <=> 3,4-Dihydroxyphenylacetaldehyde + Ammonia + Hydrogen peroxide (R04300, EC 1.4.3.4). Catalysed by monoamine oxidase: PMA3_28285.
* L-Tyrosine <=> 3,4-Dihydroxy-L-phenylalanine. L-Tyrosine + Oxygen <=> 3,4-Dihydroxy-L-phenylalanine + H2O (R00731, EC 1.14.18.1). Catalysed by tyrosinase: PMA3_28020.
* L-Tyrosine <=> 3-(4-Hydroxyphenyl)pyruvate. L-Tyrosine + 2-Oxoglutarate <=> 3-(4-Hydroxyphenyl)pyruvate + L-Glutamate (R00734, EC 2.6.1.1, 2.6.1.57, 2.6.1.9). Catalysed by aspartate aminotransferase: PMA3_26125; aspartate aminotransferase: PMA3_21815; histidinol-phosphate aminotransferase: PMA3_20940, PMA3_25010; aromatic-amino-acid transaminase: PMA3_08895.
* Tyramine <=> Dopamine. Tyramine + Oxygen + NADH + H+ <=> Dopamine + NAD+ + H2O (R02383, EC 1.14.18.1). Catalysed by tyrosinase: PMA3_28020.
* Coniferyl alcohol <=> Guaiacyl lignin (R02596, EC 1.11.1.21). Catalysed by catalase-peroxidase: PMA3_17055.
* 4-Coumaryl alcohol <=> p-Hydroxyphenyl lignin (R04007, EC 1.11.1.21). Catalysed by catalase-peroxidase: PMA3_17055.
* Dimethylallyl diphosphate <=> tRNA containing 6-isopentenyladenosine. Dimethylallyl diphosphate + tRNA adenine <=> Diphosphate + tRNA containing 6-isopentenyladenosine (R01122, EC 2.5.1.75). Catalysed by tRNA dimethylallyltransferase: miaA (PMA3_02055).
* Dimethylallyl diphosphate <=> 1-Hydroxy-2-methyl-2-butenyl 4-diphosphate. Dimethylallyl diphosphate + 2 Oxidized ferredoxin + H2O <=> 1-Hydroxy-2-methyl-2-butenyl 4-diphosphate + 2 Reduced ferredoxin + 2 H+ (R08210, EC 1.17.7.4). Catalysed by 4-hydroxy-3-methylbut-2-en-1-yl diphosphate reductase: ispH.
* Menaquinone <=> Menaquinol. Menaquinone + H+ + NADH <=> Menaquinol + NAD+ (R02964, EC 1.6.5.2). Catalysed by NAD(P)H dehydrogenase (quinone): PMA3_14185, PMA3_21845, PMA3_25840; NAD(P)H dehydrogenase (quinone): PMA3_05890.
* 2,3-Dihydroxybenzoate <=> Enterochelin. 6 ATP + 3 2,3-Dihydroxybenzoate + 3 L-Serine <=> Enterochelin + 6 AMP + 6 Diphosphate (R07644, EC 6.3.2.14). Catalysed by enterobactin synthetase component D / holo-[acyl-carrier protein] synthase: PMA3_05830.
* Phylloquinol <=> Phylloquinone. Phylloquinone + NADH + H+ <=> Phylloquinol + NAD+ (R03816, EC 1.6.5.2). Catalysed by NAD(P)H dehydrogenase (quinone): PMA3_14185, PMA3_21845, PMA3_25840; NAD(P)H dehydrogenase (quinone): PMA3_05890.
* Diacetyl <=> (S)-Acetoin. Diacetyl + NADH + H+ <=> (S)-Acetoin + NAD+ (R09078, EC 1.1.1.304). Catalysed by meso-butanediol dehydrogenase / (S,S)-butanediol dehydrogenase / diacetyl reductase: PMA3_11780.
* L-Valine <=> 3-Methyl-2-oxobutanoic acid. L-Valine + Pyruvate <=> 3-Methyl-2-oxobutanoic acid + L-Alanine (R01215, EC 2.6.1.66). Catalysed by alanine-synthesizing transaminase: PMA3_07065.
* L-Valine <=> 3-Methyl-2-oxobutanoic acid. L-Valine + H2O + NAD+ <=> 3-Methyl-2-oxobutanoic acid + Ammonia + NADH + H+ (R01434, EC 1.4.1.9). Catalysed by leucine dehydrogenase: PMA3_24790.
* L-Isoleucine <=> (S)-3-Methyl-2-oxopentanoic acid. L-Isoleucine + NAD+ + H2O <=> (S)-3-Methyl-2-oxopentanoic acid + Ammonia + NADH + H+ (R02196, EC 1.4.1.9). Catalysed by leucine dehydrogenase: PMA3_24790.
* 2-Oxoglutarate <=> Succinyl-CoA. 2-Oxoglutarate + CoA + NAD+ <=> Succinyl-CoA + CO2 + NADH + H+ (R08549, EC 1.2.1.105). Catalysed by 2-oxoglutarate dehydrogenase E1 component: PMA3_21240; dihydrolipoyl dehydrogenase: PMA3_15775, PMA3_21230; 2-oxoglutarate dehydrogenase E2 component (dihydrolipoamide succinyltransferase): PMA3_21235.
* L-Glutamate <=> 2-Oxoglutarate. 2 L-Glutamate + NADP+ <=> L-Glutamine + 2-Oxoglutarate + NADPH + H+ (R00114, EC 1.4.1.13). Catalysed by glutamate synthase (NADPH) large chain: gltB (PMA3_01525); glutamate synthase (NADPH) small chain: PMA3_01530.
* L-Glutamate <=> L-Glutamyl 5-phosphate. ATP + L-Glutamate <=> ADP + L-Glutamyl 5-phosphate (R00239, EC 2.7.2.11). Catalysed by glutamate 5-kinase: PMA3_03185.
* L-Glutamate <=> N-Acetyl-L-glutamate. Acetyl-CoA + L-Glutamate <=> CoA + N-Acetyl-L-glutamate (R00259, EC 2.3.1.1). Catalysed by glutamate N-acetyltransferase / amino-acid N-acetyltransferase: argJ (PMA3_23330); amino-acid N-acetyltransferase: PMA3_28940.
* N-Acetyl-L-glutamate <=> N-Acetyl-L-glutamate 5-phosphate. ATP + N-Acetyl-L-glutamate <=> ADP + N-Acetyl-L-glutamate 5-phosphate (R02649, EC 2.7.2.8). Catalysed by acetylglutamate kinase: PMA3_29495.
* L-Glutamate + L-Aspartate 4-semialdehyde <=> 2-Oxoglutarate + L-2,4-Diaminobutanoate (R06977, EC 2.6.1.76). Catalysed by diaminobutyrate-2-oxoglutarate transaminase: PMA3_07300, PMA3_09115.
* Uroporphyrinogen I <=> Coproporphyrinogen I. Uroporphyrinogen I <=> Coproporphyrinogen I + 4 CO2 (R04972, EC 4.1.1.37). Catalysed by uroporphyrinogen decarboxylase: hemE.
* Protoporphyrin <=> Magnesium protoporphyrin. ATP + Protoporphyrin + Magnesium cation + H2O <=> ADP + Orthophosphate + Magnesium protoporphyrin + 2 H+ (R03877, EC 6.6.1.1). Catalysed by magnesium chelatase subunit I: PMA3_12270.
* Heme <=> Heme O. Heme + H2O + trans,trans-Farnesyl diphosphate <=> Heme O + Diphosphate (R07411, EC 2.5.1.141). Catalysed by heme o synthase: PMA3_00070, PMA3_24520.
* Heme O <=> Heme A. Heme O + H2O + 2 Acceptor <=> Heme A + 2 Reduced acceptor (R07412, EC 1.17.99.9). Catalysed by heme a synthase: PMA3_00075.
* Heme <=> Biliverdin-IX-delta. Heme + 3 Reduced acceptor + 3 Oxygen <=> Biliverdin-IX-delta + CO + Fe2+ + 3 Acceptor + 3 H2O (R11816, EC 1.14.99.58). Catalysed by heme oxygenase (biliverdin-IX-beta and delta-forming): PMA3_23130; heme oxygenase (biliverdin-IX-beta and delta-forming): PMA3_23665.
* 3-Phospho-D-glycerate <=> 3-Phospho-D-glyceroyl phosphate. ATP + 3-Phospho-D-glycerate <=> ADP + 3-Phospho-D-glyceroyl phosphate (R01512, EC 2.7.2.3). Catalysed by phosphoglycerate kinase: PMA3_28185.
* 3-Phospho-D-glycerate <=> 3-Phosphonooxypyruvate. 3-Phospho-D-glycerate + NAD+ <=> 3-Phosphonooxypyruvate + NADH + H+ (R01513, EC 1.1.1.95). Catalysed by D-3-phosphoglycerate dehydrogenase / 2-oxoglutarate reductase: PMA3_28785.
* L-Serine <=> Pyruvate. L-Serine <=> Pyruvate + Ammonia (R00220, EC 4.3.1.17, 4.3.1.19). Catalysed by L-serine dehydratase: PMA3_23165, PMA3_24765, PMA3_28070; threonine dehydratase: PMA3_18160, PMA3_28755; L-serine/L-threonine ammonia-lyase: PMA3_10720.
* L-Serine <=> O-Phospho-L-serine. O-Phospho-L-serine + H2O <=> L-Serine + Orthophosphate (R00582, EC 3.1.3.3). Catalysed by phosphoserine phosphatase: PMA3_01975; phosphoserine / homoserine phosphotransferase: thrH.
* O-Phospho-L-serine <=> 3-Phosphonooxypyruvate. O-Phospho-L-serine + 2-Oxoglutarate <=> 3-Phosphonooxypyruvate + L-Glutamate (R04173, EC 2.6.1.52). Catalysed by phosphoserine aminotransferase: PMA3_20950.
* L-Serine <=> L-Cysteine. L-Serine + Hydrogen sulfide <=> L-Cysteine + H2O (R00891, EC 4.2.1.22). Catalysed by cystathionine beta-synthase: PMA3_16725.
* L-Serine <=> L-Cystathionine. L-Serine + L-Homocysteine <=> L-Cystathionine + H2O (R01290, EC 4.2.1.22). Catalysed by cystathionine beta-synthase: PMA3_16725.
* L-Cystathionine <=> L-Cysteine. L-Cystathionine + H2O <=> L-Cysteine + Ammonia + 2-Oxobutanoate (R01001, EC 4.4.1.1). Catalysed by cystathionine gamma-lyase: PMA3_16730.
* L-Cystathionine <=> L-Homocysteine. L-Cystathionine + H2O <=> L-Homocysteine + Ammonia + Pyruvate (R01286, EC 4.4.1.13). Catalysed by cysteine-S-conjugate beta-lyase: PMA3_13835.
* L-Homocysteine <=> L-Methionine. 5-Methyltetrahydrofolate + L-Homocysteine <=> Tetrahydrofolate + L-Methionine (R00946, EC 2.1.1.13). Catalysed by 5-methyltetrahydrofolate--homocysteine methyltransferase: PMA3_12230.
* 2-(2'-Methylthio)ethylmalic acid <=> 3-(2'-Methylthio)ethylmalic acid (R08620, EC 4.2.1.170). Catalysed by 3-isopropylmalate/(R)-2-methylmalate dehydratase large subunit: PMA3_09005.
* 2-Oxo-5-methylthiopentanoic acid <=> Homomethionine. 2-Oxo-5-methylthiopentanoic acid + L-Amino acid <=> Homomethionine + 2-Oxo acid (R08622, EC 2.6.1.-). Catalysed by branched-chain amino acid aminotransferase: PMA3_15780, PMA3_24430.
* L-Homocysteine <=> L-Methionine. 5-Methyltetrahydropteroyltri-L-glutamate + L-Homocysteine <=> Tetrahydropteroyltri-L-glutamate + L-Methionine (R04405, EC 2.1.1.14). Catalysed by 5-methyltetrahydropteroyltriglutamate--homocysteine methyltransferase: PMA3_23860.
* D-Glycerate <=> 2-Phospho-D-glycerate. D-Glycerate + ATP <=> 2-Phospho-D-glycerate + ADP (R08572, EC 2.7.1.165). Catalysed by glycerate 2-kinase: PMA3_15870; glycerate 2-kinase: PMA3_21345.
* 2-Phospho-D-glycerate <=> Phosphoenolpyruvate. 2-Phospho-D-glycerate <=> Phosphoenolpyruvate + H2O (R00658, EC 4.2.1.11). Catalysed by enolase 1/2/3: eno (PMA3_04920).
* 2-Phospho-D-glycerate <=> 3-Phospho-D-glycerate (R01518, EC 5.4.2.12). Catalysed by 2,3-bisphosphoglycerate-independent phosphoglycerate mutase: PMA3_01130.
* Ammonia <=> Carbamoyl phosphate. ATP + Ammonia + HCO3- <=> ADP + Carbamoyl phosphate + H2O (R00150, EC 2.7.2.2). Catalysed by carbamate kinase: PMA3_14075.
* Ammonia <=> L-Glutamine. L-Glutamine + H2O <=> L-Glutamate + Ammonia (R00256, EC 3.5.1.38, 6.3.5.5). Catalysed by carbamoyl-phosphate synthase large subunit: carB; carbamoyl-phosphate synthase small subunit: PMA3_25545; glutamin-(asparagin-)ase: PMA3_09280.
* L-Proline <=> (S)-1-Pyrroline-5-carboxylate. L-Proline + NAD+ <=> (S)-1-Pyrroline-5-carboxylate + NADH + H+ (R01248, EC 1.5.1.2). Catalysed by pyrroline-5-carboxylate reductase: PMA3_10055, PMA3_28455.
* L-Proline <=> (S)-1-Pyrroline-5-carboxylate. L-Proline + NADP+ <=> (S)-1-Pyrroline-5-carboxylate + NADPH + H+ (R01251, EC 1.5.1.2). Catalysed by pyrroline-5-carboxylate reductase: PMA3_10055, PMA3_28455.
* L-Proline <=> (S)-1-Pyrroline-5-carboxylate. L-Proline + Quinone <=> (S)-1-Pyrroline-5-carboxylate + Hydroquinone (R01253, EC 1.5.5.2). Catalysed by RHH-type transcriptional regulator, proline utilization regulon repressor / proline dehydrogenase / delta 1-pyrroline-5-carboxylate dehydrogenase: putA (PMA3_01730).
* ATP + Glycerol <=> ADP + sn-Glycerol 3-phosphate (R00847, EC 2.7.1.30). Catalysed by glycerol kinase: glpK (PMA3_23805).
* Links D-Glyceraldehyde and D-Glycerate. D-Glyceraldehyde + NAD+ + H2O <=> D-Glycerate + NADH + H+ (R01752, EC 1.2.1.3). Catalysed by aldehyde dehydrogenase (NAD+): PMA3_26270.
* Links Triacylglycerol and 1,2-Diacyl-sn-glycerol. Triacylglycerol + H2O <=> 1,2-Diacyl-sn-glycerol + Fatty acid (R02250, EC 3.1.1.3). Catalysed by triacylglycerol lipase: PMA3_02330, PMA3_12400.
* CDP-diacylglycerol <=> Phosphatidylserine. CDP-diacylglycerol + L-Serine <=> CMP + Phosphatidylserine (R01800, EC 2.7.8.8). Catalysed by CDP-diacylglycerol---serine O-phosphatidyltransferase: pssA (PMA3_14855); CDP-diacylglycerol---serine O-phosphatidyltransferase: PMA3_03590.
* Phosphatidylserine <=> Phosphatidylethanolamine. Phosphatidylserine <=> Phosphatidylethanolamine + CO2 (R02055, EC 4.1.1.65). Catalysed by phosphatidylserine decarboxylase: PMA3_01990.
* Phosphatidate <=> CDP-diacylglycerol. CTP + Phosphatidate <=> Diphosphate + CDP-diacylglycerol (R01799, EC 2.7.7.41). Catalysed by phosphatidate cytidylyltransferase: PMA3_04845, PMA3_08955.
* CDP-diacylglycerol <=> Phosphatidylcholine. CDP-diacylglycerol + Choline <=> CMP + Phosphatidylcholine (R05794, EC 2.7.8.24). Catalysed by phosphatidylcholine synthase: PMA3_17310.
* Phosphatidate <=> 1-Acyl-sn-glycerol 3-phosphate. Phosphatidate + CoA <=> 1-Acyl-sn-glycerol 3-phosphate + Acyl-CoA (R02241, EC 2.3.1.51). Catalysed by 1-acyl-sn-glycerol-3-phosphate acyltransferase: PMA3_20675, PMA3_30100.
* 1,2-Diacyl-sn-glycerol <=> Phosphatidate. ATP + 1,2-Diacyl-sn-glycerol <=> ADP + Phosphatidate (R02240, EC 2.7.1.107). Catalysed by diacylglycerol kinase (ATP): PMA3_05030.
* ADP <=> ATP. ATP + NDP <=> ADP + Nucleoside triphosphate (R00331, EC 2.7.4.6). Catalysed by nucleoside-diphosphate kinase: PMA3_24215.
* L-Glutamate 5-semialdehyde <=> L-Glutamyl 5-phosphate. L-Glutamate 5-semialdehyde + Orthophosphate + NADP+ <=> L-Glutamyl 5-phosphate + NADPH + H+ (R03313, EC 1.2.1.41). Catalysed by glutamate-5-semialdehyde dehydrogenase: PMA3_12890, PMA3_26595.
